Arginine and proline metabolism in Candidatus Kinetoplastibacterium oncopeltii TCC290E
Subsystem of Path2Models BMID000000142710, a genome-scale metabolic model of Candidatus Kinetoplastibacterium oncopeltii TCC290E. It holds 7 reactions and 5 genes.
The model assigns no subsystems; reactions are grouped by the KEGG pathway of their KEGG reaction, so a group may be only a fragment of its pathway. Arrows are two-way because the pipeline did not curate directions.

1. acetyl-CoA:L-glutamate N-acetyltransferase (MNXR30582_i), EC 2.1.4.1, 2.3.1.1
   H(+) + CoA + N-acetyl-L-glutamate(2-) <-> acetyl-CoA(4-) + L-glutamate  (intracellular)
   Genes: CONE_0281
   KEGG R00259

2. N2-Acetyl-L-ornithine:2-oxoglutarate aminotransferase (MNXR30610_i), EC 2.6.1.11
   2-oxoglutarate + N(2)-acetyl-L-ornithine zwitterion <-> 2-acetamido-5-oxopentanoate + L-glutamate  (intracellular)
   Genes: CONE_0208
   KEGG R02283

3. N-acetyl-L-glutamate-5-semialdehyde:NADP+ 5-oxidoreductase (phosphrylating) (MNXR571_i), EC 1.2.1.38
   H(+) + N-acetyl-L-gamma-glutamyl phosphate(3-) + NADPH <-> 2-acetamido-5-oxopentanoate + NADP(+) + phosphate  (intracellular)
   Genes: CONE_0032
   KEGG R03443

4. N2-Acetyl-L-ornithine:L-glutamate N-acetyltransferase (MNXR33559_i), EC 2.3.1.35
   L-ornithinium(1+) + N-acetyl-L-glutamate(2-) <-> N(2)-acetyl-L-ornithine zwitterion + L-glutamate  (intracellular)
   Genes: CONE_0281
   KEGG R02282

5. N2-Acetyl-L-ornithine amidohydrolase (MNXR437_i), EC 3.5.1.14, 3.5.1.16
   H2O + N(2)-acetyl-L-ornithine zwitterion <-> L-ornithinium(1+) + acetate  (intracellular)
   Genes: CONE_0281
   KEGG R00669

6. ATP:N-acetyl-L-glutamate 5-phosphotransferase (MNXR382_i), EC 2.7.2.8
   ATP + N-acetyl-L-glutamate(2-) <-> N-acetyl-L-gamma-glutamyl phosphate(3-) + ADP  (intracellular)
   Genes: CONE_0088
   KEGG R02649

7. L-arginine carboxy-lyase (agmatine-forming) (MNXR778_i), EC 4.1.1.19
   H(+) + L-argininium(1+) <-> CO(2) + agmatinium(2+)  (intracellular)
   Genes: CONE_0303
   KEGG R00566